# Cardiolipin Biosynthesis CL(i-12:0/15:0/17:0/i-24:0) (SMP0679335)

Organism: Rattus norvegicus
Category: Metabolite Pathway / Metabolic
Propagated by homology from SMP0232362

## Description
Cardiolipin (CL) is an important component of the inner mitochondrial membrane where it constitutes about 20% of the total lipid composition. It is essential for the optimal function of numerous enzymes that are involved in mitochondrial energy metabolism (Wikipedia). Cardiolipin biosynthesis occurs mainly in the mitochondria, but there also exists an alternative synthesis route for CDP-diacylglycerol that takes place in the endoplasmic reticulum. This second route may supplement this pathway. All membrane-localized enzymes are coloured dark green in the image. First, dihydroxyacetone phosphate (or glycerone phosphate) from glycolysis is used by the cytosolic enzyme glycerol-3-phosphate dehydrogenase [NAD(+)] to synthesize sn-glycerol 3-phosphate. Second, the mitochondrial outer membrane enzyme glycerol-3-phosphate acyltransferase esterifies an acyl-group to the sn-1 position of sn-glycerol 3-phosphate to form 1-acyl-sn-glycerol 3-phosphate (lysophosphatidic acid or LPA). Third, the enzyme 1-acyl-sn-glycerol-3-phosphate acyltransferase converts LPA into phosphatidic acid (PA or 1,2-diacyl-sn-glycerol 3-phosphate) by esterifying an acyl-group to the sn-2 position of the glycerol backbone. PA is then transferred to the inner mitochondrial membrane to continue cardiolipin synthesis. Fourth, magnesium-dependent phosphatidate cytidylyltransferase catalyzes the conversion of PA into CDP-diacylglycerol. Fifth, CDP-diacylglycerol--glycerol-3-phosphate 3-phosphatidyltransferase synthesizes phosphatidylglycerophosphate (PGP). Sixth, phosphatidylglycerophosphatase and protein-tyrosine phosphatase dephosphorylates PGP to form phosphatidylglycerol (PG). Last, cardiolipin synthase catalyzes the synthesis of cardiolipin by transferring a phosphatidyl group from a second CDP-diacylglycerol to PG. It requires a divalent metal cation cofactor.

## References
PMID 15057822, PMID 22673903, PMID 15489334, PMID 15632090